Pathway: Microbial metabolism in diverse environments - Sphingomonas alpina (part 2 of 2)
KEGG pathway spap01120
Organism: Sphingomonas alpina (Prokaryotes > Bacteria > Alphaproteobacteria > Sphingomonas)
The steps and any description are KEGG's general ones. This genome's genes are matched to them by orthology.

Further reactions:
Uroporphyrinogen III <=> Precorrin 2. 2 S-Adenosyl-L-methionine + Uroporphyrinogen III <=> 2 S-Adenosyl-L-homocysteine + Precorrin 2 (R03194, EC 2.1.1.107). Catalysed by uroporphyrin-III C-methyltransferase: cobA (H3Z74_00415), cobA (H3Z74_05735).
Isocitrate <=> Glyoxylate. Isocitrate <=> Succinate + Glyoxylate (R00479, EC 4.1.3.1). Catalysed by isocitrate/methylisocitrate lyase: H3Z74_11520.
3-Phospho-D-glycerate <=> 3-Phosphonooxypyruvate. 3-Phospho-D-glycerate + NAD+ <=> 3-Phosphonooxypyruvate + NADH + H+ (R01513, EC 1.1.1.95). Catalysed by D-3-phosphoglycerate dehydrogenase / 2-oxoglutarate reductase: H3Z74_23060.
D-Fructose 6-phosphate <=> D-Erythrose 4-phosphate. D-Fructose 6-phosphate + Orthophosphate <=> Acetyl phosphate + D-Erythrose 4-phosphate + H2O (R00761, EC 4.1.2.22). Catalysed by xylulose-5-phosphate/fructose-6-phosphate phosphoketolase: H3Z74_05165.
D-Ribose 5-phosphate <=> 5-Phospho-alpha-D-ribose 1-diphosphate. ATP + D-Ribose 5-phosphate <=> AMP + 5-Phospho-alpha-D-ribose 1-diphosphate (R01049, EC 2.7.6.1). Catalysed by ribose-phosphate pyrophosphokinase: H3Z74_20380.
L-Serine <=> O-Acetyl-L-serine. L-Serine + Acetyl-CoA <=> O-Acetyl-L-serine + CoA (R00586, EC 2.3.1.30). Catalysed by serine O-acetyltransferase: H3Z74_03900, H3Z74_04260, H3Z74_08335.
Hydrogen sulfide + O-Acetyl-L-serine <=> Acetate + L-Cysteine. O-Acetyl-L-serine + Hydrogen sulfide <=> L-Cysteine + Acetate (R00897, EC 2.5.1.47). Catalysed by cysteine synthase: H3Z74_04670, cysK (H3Z74_09595).
2-Phospho-D-glycerate <=> 3-Phospho-D-glycerate (R01518, EC 5.4.2.11). Catalysed by 2,3-bisphosphoglycerate-dependent phosphoglycerate mutase: gpmA (H3Z74_22740).
alpha-D-Glucose 6-phosphate <=> beta-D-Fructose 6-phosphate (R02740, EC 5.3.1.9). Catalysed by glucose-6-phosphate isomerase: pgi.
Homogentisate <=> 4-Maleylacetoacetate. Homogentisate + Oxygen <=> 4-Maleylacetoacetate (R02519, EC 1.13.11.5). Catalysed by homogentisate 1,2-dioxygenase: H3Z74_06095.
Formate <=> CO2. Formate + NAD+ <=> H+ + CO2 + NADH (R00519, EC 1.17.1.9). Catalysed by formate dehydrogenase major subunit: fdhF (H3Z74_17835); formate dehydrogenase iron-sulfur subunit: H3Z74_17830; formate dehydrogenase subunit delta: H3Z74_17840; formate dehydrogenase subunit gamma: H3Z74_17825.
4-Hydroxybenzoate <=> 4-Hydroxybenzoyl-CoA. 4-Hydroxybenzoyl-CoA + H2O <=> 4-Hydroxybenzoate + CoA (R01301, EC 3.1.2.23). Catalysed by 4-hydroxybenzoyl-CoA thioesterase: H3Z74_18235.
Benzoate <=> Benzoyl-CoA. ATP + Benzoate + CoA <=> AMP + Diphosphate + Benzoyl-CoA (R01422, EC 6.2.1.25). Catalysed by benzoate-CoA ligase: H3Z74_17260.
S-(Hydroxymethyl)glutathione <=> S-Formylglutathione. S-(Hydroxymethyl)glutathione + NAD+ <=> S-Formylglutathione + NADH + H+ (R06983, EC 1.1.1.284). Catalysed by S-(hydroxymethyl)glutathione dehydrogenase / alcohol dehydrogenase: H3Z74_06805, H3Z74_10995.
S-Formylglutathione <=> Formate. S-Formylglutathione + H2O <=> Formate + Glutathione (R00527, EC 3.1.2.12). Catalysed by S-formylglutathione hydrolase: fghA (H3Z74_04160).
2-Dehydro-3-deoxy-D-gluconate <=> (4S)-4,6-Dihydroxy-2,5-dioxohexanoate. 2-Dehydro-3-deoxy-D-gluconate + NAD+ <=> (4S)-4,6-Dihydroxy-2,5-dioxohexanoate + NADH + H+ (R01542, EC 1.1.1.127). Catalysed by 2-dehydro-3-deoxy-D-gluconate 5-dehydrogenase: kduD (H3Z74_15855), kduD (H3Z74_23365).
L-Aspartate 4-semialdehyde <=> (2S,4S)-4-Hydroxy-2,3,4,5-tetrahydrodipicolinate. L-Aspartate 4-semialdehyde + Pyruvate <=> (2S,4S)-4-Hydroxy-2,3,4,5-tetrahydrodipicolinate + H2O (R10147, EC 4.3.3.7). Catalysed by 4-hydroxy-tetrahydrodipicolinate synthase: H3Z74_09350.
Pimeloyl-CoA <=> 6-Carboxyhex-2-enoyl-CoA. Pimeloyl-CoA + NAD+ <=> 6-Carboxyhex-2-enoyl-CoA + NADH + H+ (R05311, EC 1.3.1.62). Catalysed by pimeloyl-CoA dehydrogenase small subunit: H3Z74_23285.
3-Hydroxypimeloyl-CoA <=> 3-Oxopimeloyl-CoA. 3-Hydroxypimeloyl-CoA + NAD+ <=> 3-Oxopimeloyl-CoA + NADH + H+ (R05305, EC 1.1.1.35). Catalysed by 3-hydroxyacyl-CoA dehydrogenase: H3Z74_10935.
3-Oxopimeloyl-CoA <=> Glutaryl-CoA. 3-Oxopimeloyl-CoA + CoA <=> Glutaryl-CoA + Acetyl-CoA (R05586, EC 2.3.1.16). Catalysed by acetyl-CoA acyltransferase: H3Z74_00610, H3Z74_12120, H3Z74_19240.
Xanthine <=> Urate. Xanthine + NAD+ + H2O <=> Urate + NADH + H+ (R02103, EC 1.17.1.4). Catalysed by xanthine dehydrogenase YagR molybdenum-binding subunit: H3Z74_14015, H3Z74_16985; xanthine dehydrogenase YagS FAD-binding subunit: H3Z74_14010, H3Z74_16980; xanthine dehydrogenase YagT iron-sulfur-binding subunit: H3Z74_14005, paoA (H3Z74_16975).
Ammonia <=> L-Glutamine. ATP + L-Glutamate + Ammonia <=> ADP + Orthophosphate + L-Glutamine (R00253, EC 6.3.1.2). Catalysed by glutamine synthetase: glnA (H3Z74_12000).
Acrylic acid <=> Acrylamide. Acrylic acid + Ammonia <=> Acrylamide + H2O (R05551, EC 3.5.1.4). Catalysed by amidase: H3Z74_02895, H3Z74_02900, H3Z74_10940, H3Z74_11155, H3Z74_13415, H3Z74_20065, H3Z74_23635.
3'-Phosphoadenylyl sulfate <=> Adenylyl sulfate. 3'-Phosphoadenylyl sulfate + H2O <=> Adenylyl sulfate + Orthophosphate (R00508, EC 3.1.3.7). Catalysed by 3'(2'), 5'-bisphosphate nucleotidase: H3Z74_09775.
O-Succinyl-L-homoserine + Hydrogen sulfide <=> L-Homocysteine + Succinate (R01288, EC 2.5.1.-). Catalysed by O-succinylhomoserine sulfhydrylase: H3Z74_14805.
Anthraniloyl-CoA <=> 2-Amino-5-oxocyclohex-1-enecarbonyl-CoA. Anthraniloyl-CoA + Oxygen + 2 NADH + 2 H+ <=> 2-Amino-5-oxocyclohex-1-enecarbonyl-CoA + H2O + 2 NAD+ (R03998, EC 1.14.13.40). Catalysed by anthraniloyl-CoA monooxygenase: H3Z74_18295.
Anthraniloyl-CoA <=> 2-Amino-5-oxocyclohex-1-enecarbonyl-CoA. Anthraniloyl-CoA + Oxygen + 2 NADPH + 2 H+ <=> 2-Amino-5-oxocyclohex-1-enecarbonyl-CoA + H2O + 2 NADP+ (R03999, EC 1.14.13.40). Catalysed by anthraniloyl-CoA monooxygenase: H3Z74_18295.
Thiosulfate <=> Sulfite. Thiosulfate + Cyanide ion <=> Sulfite + Thiocyanate (R01931, EC 2.8.1.1). Catalysed by thiosulfate/3-mercaptopyruvate sulfurtransferase: sseA (H3Z74_15400), H3Z74_17615.
D-Glucose 1-phosphate <=> UDP-glucose. UTP + D-Glucose 1-phosphate <=> Diphosphate + UDP-glucose (R00289, EC 2.7.7.9). Catalysed by UTP--glucose-1-phosphate uridylyltransferase: galU (H3Z74_12790).
UDP-glucose <=> UDP-glucuronate. UDP-glucose + H2O + 2 NAD+ <=> UDP-glucuronate + 2 NADH + 2 H+ (R00286, EC 1.1.1.22). Catalysed by UDPglucose 6-dehydrogenase: H3Z74_00190.
O-Phospho-L-serine <=> L-Serine. O-Phospho-L-serine + H2O <=> L-Serine + Orthophosphate (R00582, EC 3.1.3.3). Catalysed by phosphoserine phosphatase: serB (H3Z74_06875).
Ethanol <=> Acetaldehyde. Ethanol + NAD+ <=> Acetaldehyde + NADH + H+ (R00754, EC 1.1.1.1). Catalysed by S-(hydroxymethyl)glutathione dehydrogenase / alcohol dehydrogenase: H3Z74_06805, H3Z74_10995.
D-Fructose 1-phosphate <=> Glycerone phosphate. D-Fructose 1-phosphate <=> Glycerone phosphate + D-Glyceraldehyde (R02568, EC 4.1.2.13). Catalysed by fructose-bisphosphate aldolase, class I: H3Z74_10845.
alpha-D-Glucose <=> beta-D-Glucose (R01602, EC 5.1.3.3). Catalysed by aldose 1-epimerase: H3Z74_00285, H3Z74_12350.
D-Glucono-1,5-lactone <=> D-Gluconic acid. D-Glucono-1,5-lactone + H2O <=> D-Gluconic acid (R01519, EC 3.1.1.17). Catalysed by gluconolactonase: H3Z74_03605.
beta-D-Glucose <=> beta-D-Glucose 6-phosphate. ATP + beta-D-Glucose <=> ADP + beta-D-Glucose 6-phosphate (R01600, EC 2.7.1.2). Catalysed by glucokinase: glk (H3Z74_08590).
alpha-D-Glucose <=> alpha-D-Glucose 6-phosphate. ATP + alpha-D-Glucose <=> ADP + alpha-D-Glucose 6-phosphate (R01786, EC 2.7.1.2). Catalysed by glucokinase: glk.
Benzoyl phosphate <=> Benzoate. Benzoyl phosphate + H2O <=> Benzoate + Orthophosphate (R01421, EC 3.6.1.7). Catalysed by acylphosphatase: H3Z74_09370.
Delta4-Dafachronic acid <=> (25S)-3-Oxocholest-4-en-26-oyl-CoA. ATP + Delta4-Dafachronic acid + CoA <=> AMP + Diphosphate + (25S)-3-Oxocholest-4-en-26-oyl-CoA (R10770, EC 6.2.1.42). Catalysed by 3-oxocholest-4-en-26-oate---CoA ligase: H3Z74_23305.
(25R)-3-Oxocholest-4-en-26-oate <=> (25R)-3-Oxocholest-4-en-26-oyl-CoA. (25R)-3-Oxocholest-4-en-26-oate + ATP + CoA <=> (25R)-3-Oxocholest-4-en-26-oyl-CoA + AMP + Diphosphate (R13461, EC 6.2.1.42). Catalysed by 3-oxocholest-4-en-26-oate---CoA ligase: H3Z74_23305.
D-Glucuronate <=> D-Fructuronate (R01482, EC 5.3.1.12). Catalysed by glucuronate isomerase: uxaC.
Pyridoxamine <=> Pyridoxal. Pyridoxamine + H2O + Oxygen <=> Pyridoxal + Ammonia + Hydrogen peroxide (R01710, EC 1.4.3.5). Catalysed by pyridoxamine 5'-phosphate oxidase: pdxH (H3Z74_23145).
Pyridoxine <=> Pyridoxal. Pyridoxine + Oxygen <=> Pyridoxal + Hydrogen peroxide (R01711, EC 1.4.3.5). Catalysed by pyridoxamine 5'-phosphate oxidase: pdxH.
L-Homoserine <=> O-Phospho-L-homoserine. ATP + L-Homoserine <=> ADP + O-Phospho-L-homoserine (R01771, EC 2.7.1.39). Catalysed by homoserine kinase type II: thrB (H3Z74_14490).
O-Phospho-L-homoserine <=> L-Threonine. O-Phospho-L-homoserine + H2O <=> L-Threonine + Orthophosphate (R01466, EC 4.2.3.1). Catalysed by threonine synthase: H3Z74_10100, H3Z74_15005, H3Z74_19130.
L-Threonine <=> Glycine. L-Threonine <=> Glycine + Acetaldehyde (R00751, EC 4.1.2.48). Catalysed by threonine aldolase: H3Z74_19825.
L-Homoserine <=> L-Aspartate 4-semialdehyde. L-Homoserine + NAD+ <=> L-Aspartate 4-semialdehyde + NADH + H+ (R01773, EC 1.1.1.3). Catalysed by homoserine dehydrogenase: H3Z74_15280.
L-Homoserine <=> L-Aspartate 4-semialdehyde. L-Homoserine + NADP+ <=> L-Aspartate 4-semialdehyde + NADPH + H+ (R01775, EC 1.1.1.3). Catalysed by homoserine dehydrogenase: H3Z74_15280.
L-Homoserine <=> O-Succinyl-L-homoserine. Succinyl-CoA + L-Homoserine <=> CoA + O-Succinyl-L-homoserine (R01777, EC 2.3.1.46). Catalysed by homoserine O-acetyltransferase/O-succinyltransferase: H3Z74_02700, H3Z74_20275.
L-Rhamnose <=> L-Rhamnulose (R02437, EC 5.3.1.14). Catalysed by L-rhamnose isomerase / sugar isomerase: H3Z74_19545.
D-Mannonate <=> D-Fructuronate. D-Mannonate + NAD+ <=> D-Fructuronate + NADH + H+ (R02454, EC 1.1.1.57). Catalysed by fructuronate reductase: H3Z74_01465.
(4R,7R)-4-Isopropenyl-7-methyl-2-oxo-oxepanone <=> (3R)-6-Hydroxy-3-isopropenyl-heptanoate. (4R,7R)-4-Isopropenyl-7-methyl-2-oxo-oxepanone + H2O <=> (3R)-6-Hydroxy-3-isopropenyl-heptanoate (R06390, EC 3.1.1.83). Catalysed by epsilon-lactone hydrolase: H3Z74_00460, H3Z74_00465, H3Z74_12865, H3Z74_17220, H3Z74_18450.
epsilon-Caprolactone <=> 6-Hydroxyhexanoic acid. epsilon-Caprolactone + H2O <=> 6-Hydroxyhexanoic acid (R03751, EC 3.1.1.17, 3.1.1.83). Catalysed by gluconolactonase: H3Z74_03605; epsilon-lactone hydrolase: H3Z74_00460, H3Z74_00465, H3Z74_12865, H3Z74_17220, H3Z74_18450.
N-Succinyl-LL-2,6-diaminoheptanedioate <=> LL-2,6-Diaminoheptanedioate. N-Succinyl-LL-2,6-diaminoheptanedioate + H2O <=> Succinate + LL-2,6-Diaminoheptanedioate (R02734, EC 3.5.1.18). Catalysed by succinyl-diaminopimelate desuccinylase: dapE (H3Z74_12510).
LL-2,6-Diaminoheptanedioate <=> meso-2,6-Diaminoheptanedioate (R02735, EC 5.1.1.7). Catalysed by diaminopimelate epimerase: dapF (H3Z74_00165).
meso-2,6-Diaminoheptanedioate <=> L-Lysine. meso-2,6-Diaminoheptanedioate <=> L-Lysine + CO2 (R00451, EC 4.1.1.20). Catalysed by diaminopimelate decarboxylase: H3Z74_07240, lysA (H3Z74_21975).
2-Carboxy-2,5-dihydro-5-oxofuran-2-acetate <=> 2-Oxo-2,3-dihydrofuran-5-acetate. 2-Carboxy-2,5-dihydro-5-oxofuran-2-acetate <=> 2-Oxo-2,3-dihydrofuran-5-acetate + CO2 (R03470, EC 4.1.1.44). Catalysed by 4-carboxymuconolactone decarboxylase: H3Z74_15085, H3Z74_22380.
D-Allose 6-phosphate <=> D-Allulose 6-phosphate (R09030, EC 5.3.1.6). Catalysed by ribose 5-phosphate isomerase B: rpiB.
3-Hydroxy-3-(4-methylpent-3-en-1-yl)glutaryl-CoA <=> 7-Methyl-3-oxo-6-octenoyl-CoA. 3-Hydroxy-3-(4-methylpent-3-en-1-yl)glutaryl-CoA <=> 7-Methyl-3-oxo-6-octenoyl-CoA + Acetate (R08090, EC 4.1.3.4). Catalysed by hydroxymethylglutaryl-CoA lyase: H3Z74_17970.
7-Methyl-3-oxo-6-octenoyl-CoA <=> 5-Methylhex-4-enoyl-CoA + Acetyl-CoA. 7-Methyl-3-oxo-6-octenoyl-CoA + CoA <=> 5-Methylhex-4-enoyl-CoA + Acetyl-CoA (R08091, EC 2.3.1.16). Catalysed by acetyl-CoA acyltransferase: H3Z74_00610, H3Z74_12120, H3Z74_19240.
(2E)-5-Methylhexa-2,4-dienoyl-CoA <=> 3-Hydroxy-5-methylhex-4-enoyl-CoA. (2E)-5-Methylhexa-2,4-dienoyl-CoA + H2O <=> 3-Hydroxy-5-methylhex-4-enoyl-CoA (R08093, EC 4.2.1.17). Catalysed by enoyl-CoA hydratase: H3Z74_13695.
5-Methyl-3-oxo-4-hexenoyl-CoA <=> 3-Methylcrotonyl-CoA. 5-Methyl-3-oxo-4-hexenoyl-CoA + CoA <=> 3-Methylcrotonyl-CoA + Acetyl-CoA (R08095, EC 2.3.1.16). Catalysed by acetyl-CoA acyltransferase: H3Z74_00610, H3Z74_12120, H3Z74_19240.
O-Phospho-L-serine <=> 3-Phosphonooxypyruvate. O-Phospho-L-serine + 2-Oxoglutarate <=> 3-Phosphonooxypyruvate + L-Glutamate (R04173, EC 2.6.1.52). Catalysed by phosphoserine aminotransferase: H3Z74_23055.
2,3,4,5-Tetrahydrodipicolinate <=> (2S,4S)-4-Hydroxy-2,3,4,5-tetrahydrodipicolinate. 2,3,4,5-Tetrahydrodipicolinate + NAD+ + H2O <=> (2S,4S)-4-Hydroxy-2,3,4,5-tetrahydrodipicolinate + NADH + H+ (R04198, EC 1.17.1.8). Catalysed by 4-hydroxy-tetrahydrodipicolinate reductase: H3Z74_01190.
2,3,4,5-Tetrahydrodipicolinate <=> (2S,4S)-4-Hydroxy-2,3,4,5-tetrahydrodipicolinate. 2,3,4,5-Tetrahydrodipicolinate + NADP+ + H2O <=> (2S,4S)-4-Hydroxy-2,3,4,5-tetrahydrodipicolinate + NADPH + H+ (R04199, EC 1.17.1.8). Catalysed by 4-hydroxy-tetrahydrodipicolinate reductase: H3Z74_01190.
Protoanemonin <=> cis-Acetylacrylate. Protoanemonin + H2O <=> cis-Acetylacrylate (R05510, EC 3.1.1.45). Catalysed by carboxymethylenebutenolidase: H3Z74_02595, H3Z74_05315, H3Z74_13580, H3Z74_20700.
2,3,4,5-Tetrahydrodipicolinate <=> N-Succinyl-2-L-amino-6-oxoheptanedioate. Succinyl-CoA + 2,3,4,5-Tetrahydrodipicolinate + H2O <=> CoA + N-Succinyl-2-L-amino-6-oxoheptanedioate (R04365, EC 2.3.1.117). Catalysed by 2,3,4,5-tetrahydropyridine-2,6-dicarboxylate N-succinyltransferase: dapD (H3Z74_02275).
N-Succinyl-LL-2,6-diaminoheptanedioate <=> N-Succinyl-2-L-amino-6-oxoheptanedioate. N-Succinyl-LL-2,6-diaminoheptanedioate + 2-Oxoglutarate <=> N-Succinyl-2-L-amino-6-oxoheptanedioate + L-Glutamate (R04475, EC 2.6.1.17). Catalysed by acetylornithine/N-succinyldiaminopimelate aminotransferase: H3Z74_14725, H3Z74_23740; N-succinyldiaminopimelate aminotransferase: H3Z74_02990.
cis-4-Carboxymethylenebut-2-en-4-olide <=> 2-Maleylacetate. cis-4-Carboxymethylenebut-2-en-4-olide + H2O <=> 2-Maleylacetate (R03893, EC 3.1.1.45). Catalysed by carboxymethylenebutenolidase: H3Z74_02595, H3Z74_05315, H3Z74_13580, H3Z74_20700.
Parathion <=> Paraoxon. Parathion + [Reduced NADPH---hemoprotein reductase] + Oxygen <=> Paraoxon + [Oxidized NADPH---hemoprotein reductase] + Sulfur + H2O (R05259, EC 1.14.14.1). Catalysed by cytochrome P450 / NADPH-cytochrome P450 reductase: H3Z74_11280.
1,2-Dichloroethane <=> 2-Chloroethanol. 1,2-Dichloroethane + H2O <=> 2-Chloroethanol + Hydrochloric acid (R05284, EC 3.8.1.5). Catalysed by haloalkane dehalogenase: H3Z74_04025, H3Z74_11880, H3Z74_20070.
Chloroacetaldehyde <=> Chloroacetic acid. Chloroacetaldehyde + NAD+ + H2O <=> Chloroacetic acid + NADH + H+ (R05286, EC 1.2.1.3). Catalysed by aldehyde dehydrogenase (NAD+): H3Z74_12020.
Chloroacetic acid <=> Glycolate. Chloroacetic acid + H2O <=> Glycolate + Hydrochloric acid (R05287, EC 3.8.1.2). Catalysed by 2-haloacid dehalogenase: H3Z74_15125, H3Z74_22760.
trans-1,3-Dichloropropene <=> trans-3-Chloro-2-propene-1-ol. trans-1,3-Dichloropropene + H2O <=> trans-3-Chloro-2-propene-1-ol + Hydrochloric acid (R05367, EC 3.8.1.5). Catalysed by haloalkane dehalogenase: H3Z74_04025, H3Z74_11880, H3Z74_20070.
trans-3-Chloro-2-propene-1-ol <=> trans-3-Chloroallyl aldehyde. trans-3-Chloro-2-propene-1-ol + NAD+ <=> trans-3-Chloroallyl aldehyde + NADH + H+ (R05233, EC 1.1.1.1). Catalysed by S-(hydroxymethyl)glutathione dehydrogenase / alcohol dehydrogenase: H3Z74_06805, H3Z74_10995.
trans-3-Chloroallyl aldehyde <=> trans-3-Chloroacrylic acid. trans-3-Chloroallyl aldehyde + H2O <=> trans-3-Chloroacrylic acid + 2 H+ (R05237, EC 1.2.1.3). Catalysed by aldehyde dehydrogenase (NAD+): H3Z74_12020.
cis-1,3-Dichloropropene <=> cis-3-Chloro-2-propene-1-ol. cis-1,3-Dichloropropene + H2O <=> cis-3-Chloro-2-propene-1-ol + Hydrochloric acid (R05368, EC 3.8.1.5). Catalysed by haloalkane dehalogenase: H3Z74_04025, H3Z74_11880, H3Z74_20070.
cis-3-Chloro-2-propene-1-ol <=> cis-3-Chloroallyl aldehyde. cis-3-Chloro-2-propene-1-ol + NAD+ <=> cis-3-Chloroallyl aldehyde + NADH + H+ (R05234, EC 1.1.1.1). Catalysed by S-(hydroxymethyl)glutathione dehydrogenase / alcohol dehydrogenase: H3Z74_06805, H3Z74_10995.
cis-3-Chloroallyl aldehyde <=> cis-3-Chloroacrylic acid. cis-3-Chloroallyl aldehyde + H2O <=> cis-3-Chloroacrylic acid + 2 H+ (R05238, EC 1.2.1.3). Catalysed by aldehyde dehydrogenase (NAD+): H3Z74_12020.
1,3,4,6-Tetrachloro-1,4-cyclohexadiene <=> 2,4,5-Trichloro-2,5-cyclohexadiene-1-ol. 1,3,4,6-Tetrachloro-1,4-cyclohexadiene + H2O <=> 2,4,5-Trichloro-2,5-cyclohexadiene-1-ol + Hydrochloric acid (R05369, EC 3.8.1.5). Catalysed by haloalkane dehalogenase: H3Z74_04025, H3Z74_11880, H3Z74_20070.
2,4,5-Trichloro-2,5-cyclohexadiene-1-ol <=> 2,5-Dichloro-2,5-cyclohexadiene-1,4-diol. 2,4,5-Trichloro-2,5-cyclohexadiene-1-ol + H2O <=> 2,5-Dichloro-2,5-cyclohexadiene-1,4-diol + Hydrochloric acid (R05370, EC 3.8.1.5). Catalysed by haloalkane dehalogenase: H3Z74_04025, H3Z74_11880, H3Z74_20070.
Hydroxylaminobenzene <=> 2-Aminophenol. 2-Aminophenol <=> Hydroxylaminobenzene (R05383, EC 5.4.4.1). Catalysed by (hydroxyamino)benzene mutase: H3Z74_03460.
Benzoylacetyl-CoA <=> Benzoyl-CoA. Benzoylacetyl-CoA + CoA <=> Benzoyl-CoA + Acetyl-CoA (R05506, EC 2.3.1.16). Catalysed by acetyl-CoA acyltransferase: H3Z74_00610, H3Z74_12120, H3Z74_19240.
Phenylpropanoate <=> cis-3-(Carboxy-ethyl)-3,5-cyclo-hexadiene-1,2-diol. Phenylpropanoate + Oxygen + NADH + H+ <=> cis-3-(Carboxy-ethyl)-3,5-cyclo-hexadiene-1,2-diol + NAD+ (R06782, EC 1.14.12.19). Catalysed by 3-phenylpropionate/trans-cinnamate dioxygenase ferredoxin reductase component: H3Z74_04165.
cis-2-Chloro-4-carboxymethylenebut-2-en-1,4-olide <=> 2-Chloromaleylacetate. cis-2-Chloro-4-carboxymethylenebut-2-en-1,4-olide + H2O <=> 2-Chloromaleylacetate (R05511, EC 3.1.1.45). Catalysed by carboxymethylenebutenolidase: H3Z74_02595, H3Z74_05315, H3Z74_13580, H3Z74_20700.
trans-4-Carboxymethylenebut-2-en-4-olide <=> 2-Maleylacetate. trans-4-Carboxymethylenebut-2-en-4-olide + H2O <=> 2-Maleylacetate (R06838, EC 3.1.1.45). Catalysed by carboxymethylenebutenolidase: H3Z74_02595, H3Z74_05315, H3Z74_13580, H3Z74_20700.
D-Mannonate <=> 2-Dehydro-3-deoxy-D-gluconate. D-Mannonate <=> 2-Dehydro-3-deoxy-D-gluconate + H2O (R05606, EC 4.2.1.8). Catalysed by mannonate dehydratase: H3Z74_15840.
Ferulate <=> Feruloyl-CoA. Ferulate + CoA + ATP <=> Feruloyl-CoA + Products of ATP breakdown (R05744, EC 6.2.1.34). Catalysed by trans-feruloyl-CoA synthase: H3Z74_06745.
N-Cyclohexylformamide <=> Cyclohexyl isocyanide. N-Cyclohexylformamide <=> Cyclohexyl isocyanide + H2O (R05771, EC 4.2.1.103). Catalysed by cyclohexyl-isocyanide hydratase: H3Z74_22925.
(4S,7R)-4-Isopropenyl-7-methyl-2-oxo-oxepanone <=> (3S)-6-Hydroxy-3-isopropenyl-heptanoate. (4S,7R)-4-Isopropenyl-7-methyl-2-oxo-oxepanone + H2O <=> (3S)-6-Hydroxy-3-isopropenyl-heptanoate (R06392, EC 3.1.1.83). Catalysed by epsilon-lactone hydrolase: H3Z74_00460, H3Z74_00465, H3Z74_12865, H3Z74_17220, H3Z74_18450.
Limonene-1,2-epoxide <=> Limonene-1,2-diol. Limonene-1,2-epoxide + H2O <=> Limonene-1,2-diol (R05784, EC 3.3.2.8). Catalysed by limonene-1,2-epoxide hydrolase: H3Z74_06725, H3Z74_06740, H3Z74_06770.
2,5-Dichloro-carboxymethylenebut-2-en-4-olide <=> 2,5-Dichloro-4-oxohex-2-enedioate. 2,5-Dichloro-carboxymethylenebut-2-en-4-olide + H2O <=> 2,5-Dichloro-4-oxohex-2-enedioate (R06835, EC 3.1.1.45). Catalysed by carboxymethylenebutenolidase: H3Z74_02595, H3Z74_05315, H3Z74_13580, H3Z74_20700.
1-Hydroxymethylnaphthalene <=> 1-Naphthaldehyde. 1-Hydroxymethylnaphthalene + NAD+ <=> 1-Naphthaldehyde + NADH + H+ (R06917, EC 1.1.1.1). Catalysed by S-(hydroxymethyl)glutathione dehydrogenase / alcohol dehydrogenase: H3Z74_06805, H3Z74_10995.
(2-Naphthyl)methanol <=> 2-Naphthaldehyde. (2-Naphthyl)methanol + NAD+ <=> 2-Naphthaldehyde + NADH + H+ (R06927, EC 1.1.1.1). Catalysed by S-(hydroxymethyl)glutathione dehydrogenase / alcohol dehydrogenase: H3Z74_06805, H3Z74_10995.
2-Phenylacetamide <=> Phenylacetic acid. 2-Phenylacetamide + H2O <=> Phenylacetic acid + Ammonia (R02540, EC 3.5.1.4). Catalysed by amidase: H3Z74_02895, H3Z74_02900, H3Z74_10940, H3Z74_11155, H3Z74_13415, H3Z74_20065, H3Z74_23635.
beta-1,2,3,4,5,6-Hexachlorocyclohexane <=> beta-2,3,4,5,6-Pentachlorocyclohexanol. beta-1,2,3,4,5,6-Hexachlorocyclohexane + H2O <=> beta-2,3,4,5,6-Pentachlorocyclohexanol + Hydrochloric acid (R07669, EC 3.8.1.5). Catalysed by haloalkane dehalogenase: H3Z74_04025, H3Z74_11880, H3Z74_20070.
beta-2,3,4,5,6-Pentachlorocyclohexanol <=> beta-2,3,5,6-Tetrachloro-1,4-cyclohexanediol. beta-2,3,4,5,6-Pentachlorocyclohexanol + H2O <=> beta-2,3,5,6-Tetrachloro-1,4-cyclohexanediol + Hydrochloric acid (R07670, EC 3.8.1.5). Catalysed by haloalkane dehalogenase: H3Z74_04025, H3Z74_11880, H3Z74_20070.
Thiobenzamide <=> Thiobenzamide S-oxide. Thiobenzamide + Oxygen + NADPH + H+ <=> Thiobenzamide S-oxide + NADP+ + H2O (R07836, EC 1.14.13.-). Catalysed by monooxygenase: H3Z74_06130.
Thiobenzamide S-oxide <=> Thiobenzamide S,S-dioxide. Thiobenzamide S-oxide + NADPH + H+ + Oxygen <=> Thiobenzamide S,S-dioxide + NADP+ + H2O (R07837, EC 1.14.13.-). Catalysed by monooxygenase: H3Z74_06130.
Benzamide <=> Benzoate. Benzamide + H2O <=> Benzoate + Ammonia (R05590, EC 3.5.1.4). Catalysed by amidase: H3Z74_02895, H3Z74_02900, H3Z74_10940, H3Z74_11155, H3Z74_13415, H3Z74_20065, H3Z74_23635.
Trinitrotoluene <=> 4-Hydroxylamino-2,6-dinitrotoluene. Trinitrotoluene + 2 NADPH + 2 H+ <=> 4-Hydroxylamino-2,6-dinitrotoluene + 2 NADP+ + H2O (R08014, EC 1.-.-.-). Catalysed by N-ethylmaleimide reductase: H3Z74_20320.
Trinitrotoluene <=> 4-Hydroxylamino-2,6-dinitrotoluene. Trinitrotoluene + 2 NADH + 2 H+ <=> 4-Hydroxylamino-2,6-dinitrotoluene + 2 NAD+ + H2O (R08017, EC 1.-.-.-). Catalysed by N-ethylmaleimide reductase: H3Z74_20320.
Trinitrotoluene <=> 2-Hydroxylamino-4,6-dinitrotoluene. Trinitrotoluene + 2 NADH + 2 H+ <=> 2-Hydroxylamino-4,6-dinitrotoluene + 2 NAD+ + H2O (R08042, EC 1.-.-.-). Catalysed by N-ethylmaleimide reductase: H3Z74_20320.
5-Fluoromuconolactone <=> 2-Maleylacetate. 5-Fluoromuconolactone + H2O <=> 2-Maleylacetate + Hydrofluoric acid (R08120, EC 3.1.1.45). Catalysed by carboxymethylenebutenolidase: H3Z74_02595, H3Z74_05315, H3Z74_13580, H3Z74_20700.
4-Fluoromuconolactone <=> 2-Maleylacetate. 4-Fluoromuconolactone + H2O <=> 2-Maleylacetate + Hydrofluoric acid (R08121, EC 3.1.1.45). Catalysed by carboxymethylenebutenolidase: H3Z74_02595, H3Z74_05315, H3Z74_13580, H3Z74_20700.
2,3,5-Trichlorodienelactone <=> 2,3,5-Trichloromaleylacetate. 2,3,5-Trichlorodienelactone + H2O <=> 2,3,5-Trichloromaleylacetate (R09136, EC 3.1.1.45). Catalysed by carboxymethylenebutenolidase: H3Z74_02595, H3Z74_05315, H3Z74_13580, H3Z74_20700.
3-Chloro-2-methyldienelactone <=> 3-Chloro-2-methylmaleylacetate. 3-Chloro-2-methyldienelactone + H2O <=> 3-Chloro-2-methylmaleylacetate (R09220, EC 3.1.1.45). Catalysed by carboxymethylenebutenolidase: H3Z74_02595, H3Z74_05315, H3Z74_13580, H3Z74_20700.
2-Chloro-5-methyl-cis-dienelactone <=> 2-Chloro-5-methylmaleylacetate. 2-Chloro-5-methyl-cis-dienelactone + H2O <=> 2-Chloro-5-methylmaleylacetate (R09222, EC 3.1.1.45). Catalysed by carboxymethylenebutenolidase: H3Z74_02595, H3Z74_05315, H3Z74_13580, H3Z74_20700.
(4S)-Limonene-1,2-epoxide <=> (1R,2R,4S)-Limonene-1,2-diol. (4S)-Limonene-1,2-epoxide + H2O <=> (1R,2R,4S)-Limonene-1,2-diol (R09387, EC 3.3.2.8). Catalysed by limonene-1,2-epoxide hydrolase: H3Z74_06725, H3Z74_06740, H3Z74_06770.
Methanesulfonic acid <=> Sulfite. Methanesulfonic acid + Reduced FMN + Oxygen <=> FMN + Sulfite + H2O + Formaldehyde (R10206, EC 1.14.14.34, 1.14.14.5). Catalysed by FMN reductase: H3Z74_19875; alkanesulfonate monooxygenase: H3Z74_06530, H3Z74_06535, ssuD (H3Z74_08380).
2-Aminoethylphosphonate <=> Phosphonoacetaldehyde. 2-Aminoethylphosphonate + Oxygen + H2O <=> Phosphonoacetaldehyde + Ammonia + Hydrogen peroxide (R13389, EC 1.5.3.27). Catalysed by 2-(methylaminoethyl)phosphonate oxidase: H3Z74_03730.
3,24-Dioxocholest-4-en-26-oyl-CoA <=> 3-Oxochol-4-en-24-oyl-CoA. 3,24-Dioxocholest-4-en-26-oyl-CoA + CoA <=> 3-Oxochol-4-en-24-oyl-CoA + Propanoyl-CoA (R13467, EC 2.3.1.16). Catalysed by acetyl-CoA acyltransferase: H3Z74_00610, H3Z74_12120, H3Z74_19240.
3,22-Dioxochol-4-en-24-oyl-CoA <=> 3-Oxopregnene-20-carboxyl-CoA. 3,22-Dioxochol-4-en-24-oyl-CoA + CoA <=> 3-Oxopregnene-20-carboxyl-CoA + Acetyl-CoA (R13471, EC 2.3.1.16). Catalysed by acetyl-CoA acyltransferase: H3Z74_00610, H3Z74_12120, H3Z74_19240.
3-[(3aS,4S,5R,7aS)-5-Hydroxy-7a-methyl-1-oxooctahydro-1H-inden-4-yl]-3-oxopropanoyl-CoA <=> (3aS,4S,5R,7aS)-5-Hydroxy-7a-methyl-1-oxooctahydro-1H-indene-4-carboxyl-CoA + Acetyl-CoA. 3-[(3aS,4S,5R,7aS)-5-Hydroxy-7a-methyl-1-oxooctahydro-1H-inden-4-yl]-3-oxopropanoyl-CoA + CoA <=> (3aS,4S,5R,7aS)-5-Hydroxy-7a-methyl-1-oxooctahydro-1H-indene-4-carboxyl-CoA + Acetyl-CoA (R13479, EC 2.3.1.16). Catalysed by acetyl-CoA acyltransferase: H3Z74_00610, H3Z74_12120, H3Z74_19240.
9-Carboxy-6-methyl-3,7-dioxononanoyl-CoA <=> 7-Carboxy-4-methyl-5-oxoheptanoyl-CoA. 9-Carboxy-6-methyl-3,7-dioxononanoyl-CoA + CoA <=> 7-Carboxy-4-methyl-5-oxoheptanoyl-CoA + Acetyl-CoA (R13483, EC 2.3.1.16). Catalysed by acetyl-CoA acyltransferase: H3Z74_00610, H3Z74_12120, H3Z74_19240.

Other genes on the map:
H3Z74_11040: CoA transferase [K01796; EC 5.1.99.4]
kduI (H3Z74_15850): 5-dehydro-4-deoxy-D-glucuronate isomerase [K01815; EC 5.3.1.17]
kduI (H3Z74_18150): 5-dehydro-4-deoxy-D-glucuronate isomerase [K01815; EC 5.3.1.17]
kduI (H3Z74_23370): 5-dehydro-4-deoxy-D-glucuronate isomerase [K01815; EC 5.3.1.17]
prpB (H3Z74_00995): methylisocitrate lyase [K03417; EC 4.1.3.30]
H3Z74_02840: 2Fe-2S iron-sulfur cluster binding domain-containing protein [K04755]
H3Z74_01025: LLM class flavin-dependent oxidoreductase [K17228; EC 1.14.14.35]

Modules complete in this genome:
Pentose phosphate pathway (Pentose phosphate cycle) (M00004)
Pentose phosphate pathway, oxidative phase, glucose-6P => ribulose-5P (M00006)
Pentose phosphate pathway, non-oxidative phase, fructose-6P => ribose-5P (M00007)
Entner-Doudoroff pathway, glucose-6P => glyceraldehyde-3P + pyruvate (M00008)
Assimilatory nitrate reduction, nitrate => ammonia (M00531)
CAM (Crassulacean acid metabolism), dark (M00168)
CAM (Crassulacean acid metabolism), light (M00169)

Related pathways:
Glycolysis / Gluconeogenesis; Citrate cycle (TCA cycle); Pentose phosphate pathway; Fructose and mannose metabolism; Ascorbate and aldarate metabolism; Purine metabolism; Glycine, serine and threonine metabolism; Lysine biosynthesis; Lysine degradation; Tyrosine metabolism; Phenylalanine metabolism; Chlorocyclohexane and chlorobenzene degradation; Benzoate degradation; Fluorobenzoate degradation; Phosphonate and phosphinate metabolism; Inositol phosphate metabolism; Pyruvate metabolism; Dioxin degradation; Xylene degradation; Toluene degradation; Chloroalkane and chloroalkene degradation; Naphthalene degradation; Aminobenzoate degradation; Glyoxylate and dicarboxylate metabolism; Nitrotoluene degradation; Styrene degradation; Methane metabolism; Carbon fixation by Calvin cycle; Other carbon fixation pathways; Vitamin B6 metabolism; Nicotinate and nicotinamide metabolism; Limonene degradation; Pinene, camphor and geraniol degradation; Nitrogen metabolism; Sulfur metabolism; Caprolactam degradation
